Vitamin B12 metabolism in Cutibacterium acnes HL060PA1
Subsystem of AGORA2 Cutibacterium acnes HL060PA1, a genome-scale metabolic model of Cutibacterium acnes HL060PA1, version 2.01. It holds 29 reactions and 21 genes.

- ATP + Cobinamide + H+ <=> Adenosyl cobinamide + triphosphate(5-) in the cytosol. Cobinamide adenyltransferase (EC 2.5.1.17), encoded by HMPREF9582_RS05875.
- Adenosyl cobinamide + ATP => Adenosyl cobinamide phosphate + ADP + H+ in the cytosol. Adenosyl cobinamide kinase (EC 2.7.1.156), encoded by HMPREF9582_RS08100 or WP_002520870.1 or HMPREF9582_RS08110.
- Adenosyl cobinamide phosphate + GTP + H+ => Adenosine-GDP-cobinamide + Diphosphate in the cytosol. Adenosyl cobinamide phosphate guanyltransferase (EC 2.7.1.156), no gene assigned.
- Adenosine-GDP-cobinamide + N1-(alpha-D-ribosyl)-5,6-dimethylbenzimidazole => Adenosylcobalamin + GMP + H+ in the cytosol. Adenosylcobalamin 5-phosphate synthase (EC 3.1.3.73), encoded by HMPREF9582_RS05850.
- Adenosyl cobinamide + GTP => Adenosyl cobinamide phosphate + GDP + H+ in the cytosol. Adenosyl cobinamide kinase (GTP) (EC 2.7.1.156), encoded by HMPREF9582_RS08100 or WP_002520870.1 or HMPREF9582_RS08110.
- cobalt-precorrin 8 <=> Cobyrinate in the cytosol. precorrin-8X methylmutase (EC 5.4.1.2), encoded by HMPREF9582_RS05910 or HMPREF9582_RS01415.
- 2 ATP + Cobyrinate + 2 L-glutamine + H2O => 2 ADP + Cob(II)yrinate a,c diamide + 2 L-glutamate + H+ + Diphosphate in the cytosol. Cob(II)yrinate a,c-diamide synthase (glutamine-hydrolysing) (EC 6.3.1.-), encoded by WP_002521201.1.
- 2 Cob(II)yrinate a,c diamide + NADH => 2 Cob(I)yrinate a,c diamide + H+ + NAD+ in the cytosol. cob(II)yrinic acid a,c-diamide reductase (EC 1.16.8.1), encoded by HMPREF9582_RS02160.
- ATP + Cob(I)yrinate a,c diamide + H+ => Adenosyl cobyrinate diamide + triphosphate(5-) in the cytosol. cob(I)yrinic acid a,c-diamide adenosyltransferase (EC 2.5.1.17), encoded by HMPREF9582_RS05875.
- Adenosyl cobyrinate diamide + 4 ATP + 4 L-glutamine + 4 H2O => adenosyl-cobyric acid + 4 ADP + 4 L-glutamate + 4 H+ + 4 phosphate in the cytosol. adenosylcobyric acid synthase (glutamine-hydrolysing) (EC 6.3.5.10), encoded by HMPREF9582_RS05960 or WP_002514653.1.
- adenosyl-cobyric acid + 1-Aminopropan-2-ol + ATP => Adenosyl cobinamide + ADP + H+ + phosphate in the cytosol. adenosylcobinamide-phosphate synthase (EC 6.3.1.10), encoded by HMPREF9582_RS05965 or WP_002532661.1.
- adenosyl-cobyric acid + D-1-Aminopropan-2-ol O-phosphate + ATP => Adenosyl cobinamide phosphate + ADP + H+ + phosphate in the cytosol. adenosylcobinamide-phosphate synthase (EC 6.3.1.10), encoded by WP_002532661.1 or HMPREF9582_RS05965.
- 2 S-Adenosyl-L-methionine + Coproporphyrinogen III => 2 CO2 + 2 5-Deoxyadenosine + 2 L-methionine + Protoporphyrinogen IX in the cytosol. Oxygen Independent coproporphyrinogen-III oxidase (EC 1.3.99.22), no gene assigned.
- S-Adenosyl-L-methionine + Precorrin 3B => S-Adenosyl-L-homocysteine + 3 H+ + Precorrin 4 in the cytosol. precorrin-3B C17-methyltransferase (EC 2.1.1.131), encoded by HMPREF9582_RS05945.
- S-Adenosyl-L-methionine + Precorrin 1 <=> S-Adenosyl-L-homocysteine + dihydrosirohydrochlorin in the cytosol. S adenosyl L methionine precorrin 1 C methyltransferase, encoded by HMPREF9582_RS05865 or HMPREF9582_RS06420 or HMPREF9582_RS05940.
- S-Adenosyl-L-methionine + Uroporphyrinogen III <=> S-Adenosyl-L-homocysteine + H+ + Precorrin 1 in the cytosol. S adenosyl L methionine uroporphyrinogen III C methyltransferase, encoded by HMPREF9582_RS05940 or HMPREF9582_RS06420 or HMPREF9582_RS05865.
- S-Adenosyl-L-methionine + dihydrosirohydrochlorin => S-Adenosyl-L-homocysteine + H+ + Precorrin 3 A in the cytosol. precorrin-2 C20-methyltransferase (EC 2.1.1.130), encoded by HMPREF9582_RS05955.
- dihydrosirohydrochlorin + NAD+ => H+ + NADH + sirohydrochlorin in the cytosol. sirohydrochlorin dehydrogenase (NAD) (EC 1.3.1.76, 2.1.1.107), no gene assigned.
- Co2+ + sirohydrochlorin => cobalt-precorrin 2 + H+ in the cytosol. sirohydrochlorin cobaltochelatase, irreversible (EC 4.99.1.3), encoded by HMPREF9582_RS05940.
- S-Adenosyl-L-methionine + cobalt-precorrin 2 => S-Adenosyl-L-homocysteine + cobalt-precorrin 3 + H+ in the cytosol. precorrin-2 C20-methyltransferase (EC 2.1.1.130), encoded by HMPREF9582_RS05955.
- S-Adenosyl-L-methionine + cobalt-precorrin 3 => S-Adenosyl-L-homocysteine + cobalt-precorrin 4 in the cytosol. precorrin-3B C17-methyltransferase (EC 2.1.1.131), encoded by HMPREF9582_RS05945.
- S-Adenosyl-L-methionine + cobalt-precorrin 4 => S-Adenosyl-L-homocysteine + cobalt-precorrin 5 + H+ in the cytosol. precorrin-4 C11-methyltransferase (EC 2.1.1.133), encoded by HMPREF9582_RS05950.
- Fe2+ + sirohydrochlorin => 3 H+ + Siroheme in the cytosol. sirohydrochlorin ferrochelatase (EC 2.1.1.107, 1.3.1.76, 4.99.1.4), no gene assigned.
- S-Adenosyl-L-methionine + Precorrin 4 => S-Adenosyl-L-homocysteine + H+ + Precorrin 5 in the cytosol. precorrin-4 C11-methyltransferase (EC 2.1.1.133), encoded by HMPREF9582_RS05950.
- S-Adenosyl-L-methionine + H2O + Precorrin 5 => Acetate + S-Adenosyl-L-homocysteine + H+ + Precorrin 6A in the cytosol. Precorrin 5 <=> Precorrin 6X (EC 2.1.1.152), encoded by HMPREF9582_RS04980.
- H+ + Precorrin 8 => Hydrogenobyrinate in the cytosol. precorrin-8X methylmutase (EC 5.4.1.2), encoded by HMPREF9582_RS05910 or HMPREF9582_RS01415.
- 2 ATP + 2 L-glutamine + H2O + Hydrogenobyrinate => 2 ADP + 2 L-glutamate + H+ + Hydrogenobyrinate a,c diamide + Diphosphate in the cytosol. Hydrogenobyrinate  <=> Hydrogenobyrinate a,c diamide (EC 6.3.5.9, 6.3.5.11), encoded by WP_002521201.1.
- N1-(5-Phospho-alpha-D-ribosyl)-5,6-dimethylbenzimidazole + H2O => phosphate + N1-(alpha-D-ribosyl)-5,6-dimethylbenzimidazole in the cytosol. alpha-ribazole 5-phosphate phosphatase (EC 3.1.3.-), no gene assigned.
- H+ + L-Threonine O-3-phosphate => D-1-Aminopropan-2-ol O-phosphate + CO2 in the cytosol. threonine-phosphate decarboxylase (EC 4.1.1.81), encoded by HMPREF9582_RS05870.